Metabolic pathways - Actinomyces massiliensis (part 1 of 5)
KEGG pathway amas01100
Organism: Actinomyces massiliensis (Prokaryotes > Bacteria > Actinomycetota > Actinomyces)
The steps and any description are KEGG's general ones. This genome's genes are matched to them by orthology.
Class: Pathway map

Fatty acid biosynthesis, elongation (module M00083, complete in this genome):
(1) Acetyl-[acyl-carrier protein] + Malonyl-[acyl-carrier protein] <=> Acetoacetyl-[acp]. Acetyl-[acyl-carrier protein] + Malonyl-[acyl-carrier protein] <=> Acetoacetyl-[acp] + CO2 + Acyl-carrier protein (R04355, EC 2.3.1.179, 2.3.1.-). Catalysed by 3-oxoacyl-[acyl-carrier-protein] synthase II: QU670_09380; fatty acid synthase, bacteria type: QU670_08650.
(2) Acetoacetyl-[acp] <=> (3R)-3-Hydroxybutanoyl-[acyl-carrier protein]. (3R)-3-Hydroxybutanoyl-[acyl-carrier protein] + NADP+ <=> Acetoacetyl-[acp] + NADPH + H+ (R04533, EC 1.1.1.100, 2.3.1.-). Catalysed by 3-oxoacyl-[acyl-carrier protein] reductase: QU670_07075, QU670_10300; fatty acid synthase, bacteria type: QU670_08650.
(3) (3R)-3-Hydroxybutanoyl-[acyl-carrier protein] <=> But-2-enoyl-[acyl-carrier protein]. (3R)-3-Hydroxybutanoyl-[acyl-carrier protein] <=> But-2-enoyl-[acyl-carrier protein] + H2O (R04428, EC 2.3.1.-). Catalysed by fatty acid synthase, bacteria type: QU670_08650.
(4) But-2-enoyl-[acyl-carrier protein] <=> Butyryl-[acp]. Butyryl-[acp] + NAD+ <=> But-2-enoyl-[acyl-carrier protein] + NADH + H+ (R04429, EC 2.3.1.-). Catalysed by fatty acid synthase, bacteria type: QU670_08650.
(5) Butyryl-[acp] + Malonyl-[acyl-carrier protein] <=> 3-Oxohexanoyl-[acp]. Butyryl-[acp] + Malonyl-[acyl-carrier protein] <=> 3-Oxohexanoyl-[acp] + CO2 + Acyl-carrier protein (R04952, EC 2.3.1.179, 2.3.1.-). Catalysed by 3-oxoacyl-[acyl-carrier-protein] synthase II: QU670_09380; fatty acid synthase, bacteria type: QU670_08650.
(6) 3-Oxohexanoyl-[acp] <=> (3R)-3-Hydroxyhexanoyl-[acyl-carrier protein]. (3R)-3-Hydroxyhexanoyl-[acyl-carrier protein] + NADP+ <=> 3-Oxohexanoyl-[acp] + NADPH + H+ (R04953, EC 1.1.1.100, 2.3.1.-). Catalysed by 3-oxoacyl-[acyl-carrier protein] reductase: QU670_07075, QU670_10300; fatty acid synthase, bacteria type: QU670_08650.
(7) (3R)-3-Hydroxyhexanoyl-[acyl-carrier protein] <=> trans-Hex-2-enoyl-[acp]. (3R)-3-Hydroxyhexanoyl-[acyl-carrier protein] <=> trans-Hex-2-enoyl-[acp] + H2O (R04954, EC 2.3.1.-). Catalysed by fatty acid synthase, bacteria type: QU670_08650.
(8) trans-Hex-2-enoyl-[acp] <=> Hexanoyl-[acp]. Hexanoyl-[acp] + NAD+ <=> trans-Hex-2-enoyl-[acp] + NADH + H+ (R04955, EC 2.3.1.-). Catalysed by fatty acid synthase, bacteria type: QU670_08650.
(9) Hexanoyl-[acp] + Malonyl-[acyl-carrier protein] <=> 3-Oxooctanoyl-[acp]. Hexanoyl-[acp] + Malonyl-[acyl-carrier protein] <=> 3-Oxooctanoyl-[acp] + CO2 + Acyl-carrier protein (R04957, EC 2.3.1.179, 2.3.1.-). Catalysed by 3-oxoacyl-[acyl-carrier-protein] synthase II: QU670_09380; fatty acid synthase, bacteria type: QU670_08650.
(10) 3-Oxooctanoyl-[acp] <=> (3R)-3-Hydroxyoctanoyl-[acyl-carrier protein]. (3R)-3-Hydroxyoctanoyl-[acyl-carrier protein] + NADP+ <=> 3-Oxooctanoyl-[acp] + NADPH + H+ (R04536, EC 1.1.1.100, 2.3.1.-). Catalysed by 3-oxoacyl-[acyl-carrier protein] reductase: QU670_07075, QU670_10300; fatty acid synthase, bacteria type: QU670_08650.
(11) (3R)-3-Hydroxyoctanoyl-[acyl-carrier protein] <=> trans-Oct-2-enoyl-[acp]. (3R)-3-Hydroxyoctanoyl-[acyl-carrier protein] <=> trans-Oct-2-enoyl-[acp] + H2O (R04537, EC 2.3.1.-). Catalysed by fatty acid synthase, bacteria type: QU670_08650.
(12) trans-Oct-2-enoyl-[acp] <=> Octanoyl-[acp]. Octanoyl-[acp] + NAD+ <=> trans-Oct-2-enoyl-[acp] + NADH + H+ (R04958, EC 2.3.1.-). Catalysed by fatty acid synthase, bacteria type: QU670_08650.
(13) Octanoyl-[acp] + Malonyl-[acyl-carrier protein] <=> 3-Oxodecanoyl-[acp]. Octanoyl-[acp] + Malonyl-[acyl-carrier protein] <=> 3-Oxodecanoyl-[acp] + CO2 + Acyl-carrier protein (R04960, EC 2.3.1.179, 2.3.1.-). Catalysed by 3-oxoacyl-[acyl-carrier-protein] synthase II: QU670_09380; fatty acid synthase, bacteria type: QU670_08650.
(14) 3-Oxodecanoyl-[acp] <=> (3R)-3-Hydroxydecanoyl-[acyl-carrier protein]. (3R)-3-Hydroxydecanoyl-[acyl-carrier protein] + NADP+ <=> 3-Oxodecanoyl-[acp] + NADPH (R04534, EC 1.1.1.100, 2.3.1.-). Catalysed by 3-oxoacyl-[acyl-carrier protein] reductase: QU670_07075, QU670_10300; fatty acid synthase, bacteria type: QU670_08650.
(15) (3R)-3-Hydroxydecanoyl-[acyl-carrier protein] <=> trans-Dec-2-enoyl-[acp]. (3R)-3-Hydroxydecanoyl-[acyl-carrier protein] <=> trans-Dec-2-enoyl-[acp] + H2O (R04535, EC 2.3.1.-). Catalysed by fatty acid synthase, bacteria type: QU670_08650.
(16) trans-Dec-2-enoyl-[acp] <=> Decanoyl-[acp]. Decanoyl-[acp] + NAD+ <=> trans-Dec-2-enoyl-[acp] + NADH + H+ (R04961, EC 2.3.1.-). Catalysed by fatty acid synthase, bacteria type: QU670_08650.
(17) Decanoyl-[acp] + Malonyl-[acyl-carrier protein] <=> 3-Oxododecanoyl-[acp]. Decanoyl-[acp] + Malonyl-[acyl-carrier protein] <=> 3-Oxododecanoyl-[acp] + CO2 + Acyl-carrier protein (R04963, EC 2.3.1.179, 2.3.1.-). Catalysed by 3-oxoacyl-[acyl-carrier-protein] synthase II: QU670_09380; fatty acid synthase, bacteria type: QU670_08650.
(18) 3-Oxododecanoyl-[acp] <=> (3R)-3-Hydroxydodecanoyl-[acyl-carrier protein]. (3R)-3-Hydroxydodecanoyl-[acyl-carrier protein] + NADP+ <=> 3-Oxododecanoyl-[acp] + NADPH + H+ (R04964, EC 1.1.1.100, 2.3.1.-). Catalysed by 3-oxoacyl-[acyl-carrier protein] reductase: QU670_07075, QU670_10300; fatty acid synthase, bacteria type: QU670_08650.
(19) (3R)-3-Hydroxydodecanoyl-[acyl-carrier protein] <=> trans-Dodec-2-enoyl-[acp]. (3R)-3-Hydroxydodecanoyl-[acyl-carrier protein] <=> trans-Dodec-2-enoyl-[acp] + H2O (R04965, EC 2.3.1.-). Catalysed by fatty acid synthase, bacteria type: QU670_08650.
(20) trans-Dodec-2-enoyl-[acp] <=> Dodecanoyl-[acyl-carrier protein]. Dodecanoyl-[acyl-carrier protein] + NAD+ <=> trans-Dodec-2-enoyl-[acp] + NADH + H+ (R04724, EC 2.3.1.-). Catalysed by fatty acid synthase, bacteria type: QU670_08650.
(21) Dodecanoyl-[acyl-carrier protein] + Malonyl-[acyl-carrier protein] <=> 3-Oxotetradecanoyl-[acp]. Dodecanoyl-[acyl-carrier protein] + Malonyl-[acyl-carrier protein] <=> 3-Oxotetradecanoyl-[acp] + CO2 + Acyl-carrier protein (R04726, EC 2.3.1.179, 2.3.1.-). Catalysed by 3-oxoacyl-[acyl-carrier-protein] synthase II: QU670_09380; fatty acid synthase, bacteria type: QU670_08650.
(22) 3-Oxotetradecanoyl-[acp] <=> (3R)-3-Hydroxytetradecanoyl-[acyl-carrier protein]. (3R)-3-Hydroxytetradecanoyl-[acyl-carrier protein] + NADP+ <=> 3-Oxotetradecanoyl-[acp] + NADPH + H+ (R04566, EC 1.1.1.100, 2.3.1.-). Catalysed by 3-oxoacyl-[acyl-carrier protein] reductase: QU670_07075, QU670_10300; fatty acid synthase, bacteria type: QU670_08650.
(23) (3R)-3-Hydroxytetradecanoyl-[acyl-carrier protein] <=> trans-Tetradec-2-enoyl-[acp]. (3R)-3-Hydroxytetradecanoyl-[acyl-carrier protein] <=> trans-Tetradec-2-enoyl-[acp] + H2O (R04568, EC 2.3.1.-). Catalysed by fatty acid synthase, bacteria type: QU670_08650.
(24) trans-Tetradec-2-enoyl-[acp] <=> Tetradecanoyl-[acp]. Tetradecanoyl-[acp] + NAD+ <=> trans-Tetradec-2-enoyl-[acp] + NADH + H+ (R04966, EC 2.3.1.-). Catalysed by fatty acid synthase, bacteria type: QU670_08650.
(25) Tetradecanoyl-[acp] + Malonyl-[acyl-carrier protein] <=> 3-Oxohexadecanoyl-[acp]. Tetradecanoyl-[acp] + Malonyl-[acyl-carrier protein] <=> 3-Oxohexadecanoyl-[acp] + CO2 + Acyl-carrier protein (R04968, EC 2.3.1.179, 2.3.1.-). Catalysed by 3-oxoacyl-[acyl-carrier-protein] synthase II: QU670_09380; fatty acid synthase, bacteria type: QU670_08650.
(26) 3-Oxohexadecanoyl-[acp] <=> (3R)-3-Hydroxypalmitoyl-[acyl-carrier protein]. (3R)-3-Hydroxypalmitoyl-[acyl-carrier protein] + NADP+ <=> 3-Oxohexadecanoyl-[acp] + NADPH + H+ (R04543, EC 1.1.1.100, 2.3.1.-). Catalysed by 3-oxoacyl-[acyl-carrier protein] reductase: QU670_07075, QU670_10300; fatty acid synthase, bacteria type: QU670_08650.
(27) (3R)-3-Hydroxypalmitoyl-[acyl-carrier protein] <=> trans-Hexadec-2-enoyl-[acp]. (3R)-3-Hydroxypalmitoyl-[acyl-carrier protein] <=> trans-Hexadec-2-enoyl-[acp] + H2O (R04544, EC 2.3.1.-). Catalysed by fatty acid synthase, bacteria type: QU670_08650.
(28) trans-Hexadec-2-enoyl-[acp] <=> Hexadecanoyl-[acp]. Hexadecanoyl-[acp] + NAD+ <=> trans-Hexadec-2-enoyl-[acp] + NADH + H+ (R04969, EC 2.3.1.-). Catalysed by fatty acid synthase, bacteria type: QU670_08650.

Citrate cycle (TCA cycle, Krebs cycle) (module M00009, complete in this genome):
(1) Acetyl-CoA + Oxaloacetate <=> Citrate. Citrate + CoA <=> Acetyl-CoA + H2O + Oxaloacetate (R00351, EC 2.3.3.1). Catalysed by citrate synthase: QU670_11635.
(2) Citrate <=> Isocitrate. Citrate <=> cis-Aconitate + H2O (R01325, EC 4.2.1.3). Catalysed by aconitate hydratase: acnA (QU670_07370). Then: Isocitrate <=> cis-Aconitate + H2O (R01900, EC 4.2.1.3). Catalysed by aconitate hydratase: acnA. Alternatively: Citrate <=> Isocitrate (R01324, EC 4.2.1.3). Catalysed by aconitate hydratase: acnA.
(3) Isocitrate <=> 2-Oxoglutarate. Isocitrate + NADP+ <=> Oxalosuccinate + NADPH + H+ (R01899, EC 1.1.1.42). Catalysed by isocitrate dehydrogenase: QU670_10650. Then: Oxalosuccinate <=> 2-Oxoglutarate + CO2 (R00268, EC 1.1.1.42). Catalysed by isocitrate dehydrogenase: QU670_10650. Alternatively: Isocitrate + NADP+ <=> 2-Oxoglutarate + CO2 + NADPH + H+ (R00267, EC 1.1.1.42). Catalysed by isocitrate dehydrogenase: QU670_10650.
(4) 2-Oxoglutarate + Enzyme N6-(lipoyl)lysine => [Dihydrolipoyllysine-residue succinyltransferase] S-succinyldihydrolipoyllysine. 2-Oxoglutarate + Thiamin diphosphate <=> 3-Carboxy-1-hydroxypropyl-ThPP + CO2 (R00621, EC 1.2.4.2). Catalysed by multifunctional 2-oxoglutarate metabolism enzyme: QU670_10505. Then: 3-Carboxy-1-hydroxypropyl-ThPP + Enzyme N6-(lipoyl)lysine <=> [Dihydrolipoyllysine-residue succinyltransferase] S-succinyldihydrolipoyllysine + Thiamin diphosphate (R03316, EC 1.2.4.2). Catalysed by multifunctional 2-oxoglutarate metabolism enzyme: QU670_10505. Alternatively: 2-Oxoglutarate + Enzyme N6-(lipoyl)lysine <=> [Dihydrolipoyllysine-residue succinyltransferase] S-succinyldihydrolipoyllysine + CO2 (R01700, EC 1.2.4.2). Catalysed by multifunctional 2-oxoglutarate metabolism enzyme: QU670_10505.
(5) [Dihydrolipoyllysine-residue succinyltransferase] S-succinyldihydrolipoyllysine => Succinyl-CoA + Enzyme N6-(dihydrolipoyl)lysine. Succinyl-CoA + Enzyme N6-(dihydrolipoyl)lysine <=> CoA + [Dihydrolipoyllysine-residue succinyltransferase] S-succinyldihydrolipoyllysine (R02570, EC 2.3.1.61). Catalysed by multifunctional 2-oxoglutarate metabolism enzyme: QU670_10505.
(6) Enzyme N6-(dihydrolipoyl)lysine <=> Enzyme N6-(lipoyl)lysine. Enzyme N6-(dihydrolipoyl)lysine + NAD+ <=> Enzyme N6-(lipoyl)lysine + NADH + H+ (R07618, EC 1.8.1.4). Catalysed by dihydrolipoyl dehydrogenase: lpdA (QU670_09145).
(7) Succinyl-CoA <=> Succinate. ATP + Succinate + CoA <=> ADP + Orthophosphate + Succinyl-CoA (R00405, EC 6.2.1.5). Catalysed by succinyl-CoA synthetase alpha subunit: sucD (QU670_10240); succinyl-CoA synthetase beta subunit: sucC (QU670_10245).
(8) Succinate <=> Fumarate. Quinone + Succinate <=> Hydroquinone + Fumarate (R02164, EC 1.3.5.1). Catalysed by succinate dehydrogenase flavoprotein subunit: QU670_03825; succinate dehydrogenase iron-sulfur subunit: QU670_03830; succinate dehydrogenase cytochrome b subunit: QU670_03820.
(9) Fumarate <=> (S)-Malate. (S)-Malate <=> Fumarate + H2O (R01082, EC 4.2.1.2). Catalysed by fumarate hydratase, class II: fumC (QU670_09900).
(10) (S)-Malate <=> Oxaloacetate. (S)-Malate + NAD+ <=> Oxaloacetate + NADH + H+ (R00342, EC 1.1.1.37). Catalysed by malate dehydrogenase: QU670_10210.

Valine/isoleucine biosynthesis, pyruvate => valine / 2-oxobutanoate => isoleucine (module M00019, complete in this genome):
(1) Pyruvate <=> (S)-2-Acetolactate. (S)-2-Acetolactate + CO2 <=> 2 Pyruvate (R00226, EC 2.2.1.6). Catalysed by acetolactate synthase I/II/III large subunit: QU670_06085; acetolactate synthase I/III small subunit: ilvN (QU670_06090).
(2) (S)-2-Acetolactate <=> 3-Hydroxy-3-methyl-2-oxobutanoic acid (R05071, EC 1.1.1.86). Catalysed by ketol-acid reductoisomerase: ilvC (QU670_06095).
(3) 3-Hydroxy-3-methyl-2-oxobutanoic acid => (R)-2,3-Dihydroxy-3-methylbutanoate. (R)-2,3-Dihydroxy-3-methylbutanoate + NADP+ <=> 3-Hydroxy-3-methyl-2-oxobutanoic acid + NADPH + H+ (R04440, EC 1.1.1.86). Catalysed by ketol-acid reductoisomerase: ilvC.
  Alternative to steps 2-3: (S)-2-Acetolactate => (R)-2,3-Dihydroxy-3-methylbutanoate. (R)-2,3-Dihydroxy-3-methylbutanoate + NADP+ <=> (S)-2-Acetolactate + NADPH + H+ (R04439, EC 1.1.1.86). Catalysed by ketol-acid reductoisomerase: ilvC.
(4) (R)-2,3-Dihydroxy-3-methylbutanoate <=> 3-Methyl-2-oxobutanoic acid. (R)-2,3-Dihydroxy-3-methylbutanoate <=> 3-Methyl-2-oxobutanoic acid + H2O (R04441, EC 4.2.1.9). Catalysed by dihydroxy-acid dehydratase: ilvD (QU670_12245).
(5) 3-Methyl-2-oxobutanoic acid <=> L-Valine. L-Valine + 2-Oxoglutarate <=> 3-Methyl-2-oxobutanoic acid + L-Glutamate (R01214, EC 2.6.1.42). Catalysed by branched-chain amino acid aminotransferase: QU670_06105.
(6) New starting compound: 2-Oxobutanoate <=> (S)-2-Aceto-2-hydroxybutanoate. Pyruvate + 2-Oxobutanoate <=> (S)-2-Aceto-2-hydroxybutanoate + CO2 (R08648, EC 2.2.1.6). Catalysed by acetolactate synthase I/II/III large subunit: QU670_06085; acetolactate synthase I/III small subunit: ilvN.
(7) (S)-2-Aceto-2-hydroxybutanoate <=> (R)-3-Hydroxy-3-methyl-2-oxopentanoate (R05069, EC 1.1.1.86). Catalysed by ketol-acid reductoisomerase: ilvC.
(8) (R)-3-Hydroxy-3-methyl-2-oxopentanoate => (R)-2,3-Dihydroxy-3-methylpentanoate. (R)-2,3-Dihydroxy-3-methylpentanoate + NADP+ <=> (R)-3-Hydroxy-3-methyl-2-oxopentanoate + NADPH + H+ (R05068, EC 1.1.1.86). Catalysed by ketol-acid reductoisomerase: ilvC.
(9) (R)-2,3-Dihydroxy-3-methylpentanoate <=> (S)-3-Methyl-2-oxopentanoic acid. (R)-2,3-Dihydroxy-3-methylpentanoate <=> (S)-3-Methyl-2-oxopentanoic acid + H2O (R05070, EC 4.2.1.9). Catalysed by dihydroxy-acid dehydratase: ilvD.
(10) (S)-3-Methyl-2-oxopentanoic acid <=> L-Isoleucine. L-Isoleucine + 2-Oxoglutarate <=> (S)-3-Methyl-2-oxopentanoic acid + L-Glutamate (R02199, EC 2.6.1.42). Catalysed by branched-chain amino acid aminotransferase: QU670_06105.

De novo purine biosynthesis, PRPP + glutamine => IMP (module M00048, complete in this genome):
(1) 5-Phospho-alpha-D-ribose 1-diphosphate + L-Glutamine <=> 5-Phosphoribosylamine. 5-Phosphoribosylamine + Diphosphate + L-Glutamate <=> L-Glutamine + 5-Phospho-alpha-D-ribose 1-diphosphate + H2O (R01072, EC 2.4.2.14). Catalysed by amidophosphoribosyltransferase: purF (QU670_02060).
(2) 5-Phosphoribosylamine <=> 5'-Phosphoribosylglycinamide. ATP + 5-Phosphoribosylamine + Glycine <=> ADP + Orthophosphate + 5'-Phosphoribosylglycinamide (R04144, EC 6.3.4.13). Catalysed by phosphoribosylamine---glycine ligase: purD (QU670_01905).
(3) 5'-Phosphoribosylglycinamide <=> 5'-Phosphoribosyl-N-formylglycinamide. Formate + ATP + 5'-Phosphoribosylglycinamide <=> ADP + Orthophosphate + 5'-Phosphoribosyl-N-formylglycinamide (R06974, EC 6.3.1.21). Catalysed by phosphoribosylglycinamide formyltransferase 2: purT (QU670_08290).
(4) 5'-Phosphoribosyl-N-formylglycinamide <=> 2-(Formamido)-N1-(5'-phosphoribosyl)acetamidine. ATP + 5'-Phosphoribosyl-N-formylglycinamide + L-Glutamine + H2O <=> ADP + Orthophosphate + 2-(Formamido)-N1-(5'-phosphoribosyl)acetamidine + L-Glutamate (R04463, EC 6.3.5.3). Catalysed by phosphoribosylformylglycinamidine synthase subunit PurS: QU670_01930; phosphoribosylformylglycinamidine synthase subunit PurQ / glutaminase: purQ (QU670_01935); phosphoribosylformylglycinamidine synthase subunit PurL: purL (QU670_01950).
(5) 2-(Formamido)-N1-(5'-phosphoribosyl)acetamidine <=> Aminoimidazole ribotide. ATP + 2-(Formamido)-N1-(5'-phosphoribosyl)acetamidine <=> ADP + Orthophosphate + Aminoimidazole ribotide (R04208, EC 6.3.3.1). Catalysed by phosphoribosylformylglycinamidine cyclo-ligase: purM (QU670_02065).
(6) Aminoimidazole ribotide <=> 5-Carboxyamino-1-(5-phospho-D-ribosyl)imidazole. ATP + Aminoimidazole ribotide + HCO3- <=> ADP + Orthophosphate + 5-Carboxyamino-1-(5-phospho-D-ribosyl)imidazole (R07404, EC 6.3.4.18). Catalysed by 5-(carboxyamino)imidazole ribonucleotide synthase: QU670_11240.
(7) 5-Carboxyamino-1-(5-phospho-D-ribosyl)imidazole <=> 1-(5-Phospho-D-ribosyl)-5-amino-4-imidazolecarboxylate (R07405, EC 5.4.99.18). Catalysed by 5-(carboxyamino)imidazole ribonucleotide mutase: purE (QU670_11235).
(8) 1-(5-Phospho-D-ribosyl)-5-amino-4-imidazolecarboxylate <=> 1-(5'-Phosphoribosyl)-5-amino-4-(N-succinocarboxamide)-imidazole. ATP + 1-(5-Phospho-D-ribosyl)-5-amino-4-imidazolecarboxylate + L-Aspartate <=> ADP + Orthophosphate + 1-(5'-Phosphoribosyl)-5-amino-4-(N-succinocarboxamide)-imidazole (R04591, EC 6.3.2.6). Catalysed by phosphoribosylaminoimidazole-succinocarboxamide synthase: QU670_01915.
(9) 1-(5'-Phosphoribosyl)-5-amino-4-(N-succinocarboxamide)-imidazole <=> 1-(5'-Phosphoribosyl)-5-amino-4-imidazolecarboxamide. 1-(5'-Phosphoribosyl)-5-amino-4-(N-succinocarboxamide)-imidazole <=> Fumarate + 1-(5'-Phosphoribosyl)-5-amino-4-imidazolecarboxamide (R04559, EC 4.3.2.2). Catalysed by adenylosuccinate lyase: purB (QU670_00400).
(10) 1-(5'-Phosphoribosyl)-5-amino-4-imidazolecarboxamide <=> 1-(5'-Phosphoribosyl)-5-formamido-4-imidazolecarboxamide. 10-Formyltetrahydrofolate + 1-(5'-Phosphoribosyl)-5-amino-4-imidazolecarboxamide <=> Tetrahydrofolate + 1-(5'-Phosphoribosyl)-5-formamido-4-imidazolecarboxamide (R04560, EC 2.1.2.3). Catalysed by phosphoribosylaminoimidazolecarboxamide formyltransferase / IMP cyclohydrolase: purH (QU670_10225).
(11) 1-(5'-Phosphoribosyl)-5-formamido-4-imidazolecarboxamide <=> IMP. IMP + H2O <=> 1-(5'-Phosphoribosyl)-5-formamido-4-imidazolecarboxamide (R01127, EC 3.5.4.10). Catalysed by phosphoribosylaminoimidazolecarboxamide formyltransferase / IMP cyclohydrolase: purH.

Glycolysis (Embden-Meyerhof pathway), glucose => pyruvate (module M00001, complete in this genome):
(1) alpha-D-Glucose <=> alpha-D-Glucose 6-phosphate. ATP + alpha-D-Glucose <=> ADP + alpha-D-Glucose 6-phosphate (R01786, EC 2.7.1.2). Catalysed by glucokinase: QU670_06235. Alternatively: Polyphosphate + alpha-D-Glucose <=> Polyphosphate + alpha-D-Glucose 6-phosphate (R02189, EC 2.7.1.63). Catalysed by polyphosphate glucokinase: QU670_03735, QU670_06860.
(2) alpha-D-Glucose 6-phosphate <=> D-Fructose 6-phosphate (R13199, EC 5.3.1.9). Catalysed by glucose-6-phosphate isomerase: pgi (QU670_08375).
(3) D-Fructose 6-phosphate <=> D-Fructose 1,6-bisphosphate. ATP + D-Fructose 6-phosphate <=> ADP + D-Fructose 1,6-bisphosphate (R00756, EC 2.7.1.11). Catalysed by 6-phosphofructokinase 1: QU670_10265; ATP-dependent phosphofructokinase / diphosphate-dependent phosphofructokinase: QU670_08545.
(4) D-Fructose 1,6-bisphosphate <=> Glycerone phosphate + D-Glyceraldehyde 3-phosphate (R01068, EC 4.1.2.13). Catalysed by fructose-bisphosphate aldolase, class I: QU670_00575; fructose-bisphosphate aldolase, class II: fbaA (QU670_01835), QU670_12780.
(5) Glycerone phosphate <=> D-Glyceraldehyde 3-phosphate. D-Glyceraldehyde 3-phosphate <=> Glycerone phosphate (R01015, EC 5.3.1.1). Catalysed by triosephosphate isomerase (TIM): tpiA (QU670_08320).
(6) D-Glyceraldehyde 3-phosphate <=> 3-Phospho-D-glyceroyl phosphate. D-Glyceraldehyde 3-phosphate + Orthophosphate + NAD+ <=> 3-Phospho-D-glyceroyl phosphate + NADH + H+ (R01061, EC 1.2.1.12). Catalysed by glyceraldehyde 3-phosphate dehydrogenase (phosphorylating): gap (QU670_08310).
(7) 3-Phospho-D-glyceroyl phosphate <=> 3-Phospho-D-glycerate. ATP + 3-Phospho-D-glycerate <=> ADP + 3-Phospho-D-glyceroyl phosphate (R01512, EC 2.7.2.3). Catalysed by phosphoglycerate kinase: QU670_08315.
(8) 3-Phospho-D-glycerate <=> 2-Phospho-D-glycerate. 2-Phospho-D-glycerate <=> 3-Phospho-D-glycerate (R01518, EC 5.4.2.11). Catalysed by 2,3-bisphosphoglycerate-dependent phosphoglycerate mutase: QU670_13055.
(9) 2-Phospho-D-glycerate <=> Phosphoenolpyruvate. 2-Phospho-D-glycerate <=> Phosphoenolpyruvate + H2O (R00658, EC 4.2.1.11). Catalysed by enolase 1/2/3: eno (QU670_12325).
(10) Phosphoenolpyruvate <=> Pyruvate. ATP + Pyruvate <=> ADP + Phosphoenolpyruvate (R00200, EC 2.7.1.40). Catalysed by pyruvate kinase: pyk (QU670_07645).

Histidine biosynthesis, PRPP => histidine (module M00026, complete in this genome):
(1) 5-Phospho-alpha-D-ribose 1-diphosphate <=> 1-(5-Phospho-D-ribosyl)-ATP. 1-(5-Phospho-D-ribosyl)-ATP + Diphosphate <=> ATP + 5-Phospho-alpha-D-ribose 1-diphosphate (R01071, EC 2.4.2.17). Catalysed by ATP phosphoribosyltransferase: hisG (QU670_08610).
(2) 1-(5-Phospho-D-ribosyl)-ATP <=> Phosphoribosyl-AMP. 1-(5-Phospho-D-ribosyl)-ATP + H2O <=> Phosphoribosyl-AMP + Diphosphate (R04035, EC 3.6.1.31). Catalysed by phosphoribosyl-ATP pyrophosphohydrolase: QU670_08605.
(3) Phosphoribosyl-AMP <=> 5-(5-Phospho-D-ribosylaminoformimino)-1-(5-phosphoribosyl)-imidazole-4-carboxamide. Phosphoribosyl-AMP + H2O <=> 5-(5-Phospho-D-ribosylaminoformimino)-1-(5-phosphoribosyl)-imidazole-4-carboxamide (R04037, EC 3.5.4.19). Catalysed by phosphoribosyl-AMP cyclohydrolase: hisI (QU670_07630).
(4) 5-(5-Phospho-D-ribosylaminoformimino)-1-(5-phosphoribosyl)-imidazole-4-carboxamide <=> N-(5'-Phospho-D-1'-ribulosylformimino)-5-amino-1-(5''-phospho-D-ribosyl)-4-imidazolecarboxamide (R04640, EC 5.3.1.16). Catalysed by phosphoribosyl isomerase A: priA (QU670_05850).
(5) N-(5'-Phospho-D-1'-ribulosylformimino)-5-amino-1-(5''-phospho-D-ribosyl)-4-imidazolecarboxamide <=> D-erythro-1-(Imidazol-4-yl)glycerol 3-phosphate. N-(5'-Phospho-D-1'-ribulosylformimino)-5-amino-1-(5''-phospho-D-ribosyl)-4-imidazolecarboxamide + L-Glutamine <=> D-erythro-1-(Imidazol-4-yl)glycerol 3-phosphate + 1-(5'-Phosphoribosyl)-5-amino-4-imidazolecarboxamide + L-Glutamate (R04558, EC 4.3.2.10). Catalysed by imidazole glycerol-phosphate synthase subunit HisF: hisF (QU670_07615); imidazole glycerol-phosphate synthase subunit HisH: hisH (QU670_05845).
(6) D-erythro-1-(Imidazol-4-yl)glycerol 3-phosphate <=> 3-(Imidazol-4-yl)-2-oxopropyl phosphate. D-erythro-1-(Imidazol-4-yl)glycerol 3-phosphate <=> 3-(Imidazol-4-yl)-2-oxopropyl phosphate + H2O (R03457, EC 4.2.1.19). Catalysed by imidazoleglycerol-phosphate dehydratase: hisB (QU670_05835).
(7) 3-(Imidazol-4-yl)-2-oxopropyl phosphate <=> L-Histidinol phosphate. L-Histidinol phosphate + 2-Oxoglutarate <=> 3-(Imidazol-4-yl)-2-oxopropyl phosphate + L-Glutamate (R03243, EC 2.6.1.9). Catalysed by histidinol-phosphate aminotransferase: hisC (QU670_00485), QU670_05830.
(8) L-Histidinol phosphate <=> L-Histidinol. L-Histidinol phosphate + H2O <=> L-Histidinol + Orthophosphate (R03013, EC 3.1.3.15). Catalysed by histidinol-phosphatase: hisN (QU670_10890).
(9) L-Histidinol <=> L-Histidinal. L-Histidinol + NAD+ <=> L-Histidinal + NADH + H+ (R03012, EC 1.1.1.23). Catalysed by histidinol dehydrogenase: hisD (QU670_05795).
(10) L-Histidinal <=> L-Histidine. L-Histidinal + H2O + NAD+ <=> L-Histidine + NADH + H+ (R01163, EC 1.1.1.23). Catalysed by histidinol dehydrogenase: hisD.

Lysine biosynthesis, succinyl-DAP pathway, aspartate => lysine (module M00016, complete in this genome):
(1) L-Aspartate <=> 4-Phospho-L-aspartate. ATP + L-Aspartate <=> ADP + 4-Phospho-L-aspartate (R00480, EC 2.7.2.4). Catalysed by aspartate kinase: QU670_13620.
(2) 4-Phospho-L-aspartate <=> L-Aspartate 4-semialdehyde. L-Aspartate 4-semialdehyde + Orthophosphate + NADP+ <=> 4-Phospho-L-aspartate + NADPH + H+ (R02291, EC 1.2.1.11). Catalysed by aspartate-semialdehyde dehydrogenase: QU670_13615.
(3) L-Aspartate 4-semialdehyde <=> (2S,4S)-4-Hydroxy-2,3,4,5-tetrahydrodipicolinate. L-Aspartate 4-semialdehyde + Pyruvate <=> (2S,4S)-4-Hydroxy-2,3,4,5-tetrahydrodipicolinate + H2O (R10147, EC 4.3.3.7). Catalysed by 4-hydroxy-tetrahydrodipicolinate synthase: dapA (QU670_05530), QU670_06230.
(4) (2S,4S)-4-Hydroxy-2,3,4,5-tetrahydrodipicolinate <=> 2,3,4,5-Tetrahydrodipicolinate. 2,3,4,5-Tetrahydrodipicolinate + NAD+ + H2O <=> (2S,4S)-4-Hydroxy-2,3,4,5-tetrahydrodipicolinate + NADH + H+ (R04198, EC 1.17.1.8). Catalysed by 4-hydroxy-tetrahydrodipicolinate reductase: dapB (QU670_05520). Alternatively: 2,3,4,5-Tetrahydrodipicolinate + NADP+ + H2O <=> (2S,4S)-4-Hydroxy-2,3,4,5-tetrahydrodipicolinate + NADPH + H+ (R04199, EC 1.17.1.8). Catalysed by 4-hydroxy-tetrahydrodipicolinate reductase: dapB.
(5) 2,3,4,5-Tetrahydrodipicolinate <=> N-Succinyl-2-L-amino-6-oxoheptanedioate. Succinyl-CoA + 2,3,4,5-Tetrahydrodipicolinate + H2O <=> CoA + N-Succinyl-2-L-amino-6-oxoheptanedioate (R04365, EC 2.3.1.117). Catalysed by 2,3,4,5-tetrahydropyridine-2,6-dicarboxylate N-succinyltransferase: dapD (QU670_11625).
(6) N-Succinyl-2-L-amino-6-oxoheptanedioate <=> N-Succinyl-LL-2,6-diaminoheptanedioate. N-Succinyl-LL-2,6-diaminoheptanedioate + 2-Oxoglutarate <=> N-Succinyl-2-L-amino-6-oxoheptanedioate + L-Glutamate (R04475, EC 2.6.1.17). Catalysed by acetylornithine/N-succinyldiaminopimelate aminotransferase: QU670_06005.
(7) N-Succinyl-LL-2,6-diaminoheptanedioate <=> LL-2,6-Diaminoheptanedioate. N-Succinyl-LL-2,6-diaminoheptanedioate + H2O <=> Succinate + LL-2,6-Diaminoheptanedioate (R02734, EC 3.5.1.18). Catalysed by succinyl-diaminopimelate desuccinylase: dapE (QU670_04435).
(8) LL-2,6-Diaminoheptanedioate <=> meso-2,6-Diaminoheptanedioate (R02735, EC 5.1.1.7). Catalysed by diaminopimelate epimerase: dapF (QU670_06590).
(9) meso-2,6-Diaminoheptanedioate <=> L-Lysine. meso-2,6-Diaminoheptanedioate <=> L-Lysine + CO2 (R00451, EC 4.1.1.20). Catalysed by diaminopimelate decarboxylase: lysA (QU670_10445).

Methionine biosynthesis, aspartate => homoserine => methionine (module M00017, complete in this genome):
(1) L-Aspartate <=> 4-Phospho-L-aspartate. Reaction R00480 (QU670_13620), as in step 1 of module M00016.
(2) 4-Phospho-L-aspartate <=> L-Aspartate 4-semialdehyde. Reaction R02291 (QU670_13615), as in step 2 of module M00016.
(3) L-Aspartate 4-semialdehyde <=> L-Homoserine. L-Homoserine + NAD+ <=> L-Aspartate 4-semialdehyde + NADH + H+ (R01773, EC 1.1.1.3). Catalysed by homoserine dehydrogenase: QU670_10435. Alternatively: L-Homoserine + NADP+ <=> L-Aspartate 4-semialdehyde + NADPH + H+ (R01775, EC 1.1.1.3). Catalysed by homoserine dehydrogenase: QU670_10435.
(4) L-Homoserine <=> O-Succinyl-L-homoserine. Succinyl-CoA + L-Homoserine <=> CoA + O-Succinyl-L-homoserine (R01777, EC 2.3.1.46). Catalysed by homoserine O-acetyltransferase/O-succinyltransferase: QU670_02610.
(5) O-Succinyl-L-homoserine <=> L-Cystathionine. O-Succinyl-L-homoserine + L-Cysteine <=> L-Cystathionine + Succinate (R03260, EC 2.5.1.48). Catalysed by cystathionine gamma-synthase: QU670_13905.
(6) From the product of step 3: L-Homoserine <=> O-Phospho-L-homoserine. ATP + L-Homoserine <=> ADP + O-Phospho-L-homoserine (R01771, EC 2.7.1.39). Catalysed by homoserine kinase: thrB (QU670_10430).
(7) O-Phospho-L-homoserine <=> L-Cystathionine. Reaction R13363. No gene is listed for this step.
(8) L-Cystathionine <=> L-Homocysteine. L-Cystathionine + H2O <=> L-Homocysteine + Ammonia + Pyruvate (R01286, EC 4.4.1.13). Catalysed by cysteine-S-conjugate beta-lyase: QU670_13900, QU670_13975.
(9) L-Homocysteine <=> L-Methionine. 5-Methyltetrahydropteroyltri-L-glutamate + L-Homocysteine <=> Tetrahydropteroyltri-L-glutamate + L-Methionine (R04405, EC 2.1.1.14). Catalysed by 5-methyltetrahydropteroyltriglutamate--homocysteine methyltransferase: metE (QU670_12820).

C5 isoprenoid biosynthesis, non-mevalonate pathway (module M00096, complete in this genome):
(1) D-Glyceraldehyde 3-phosphate + Pyruvate <=> 1-Deoxy-D-xylulose 5-phosphate. Pyruvate + D-Glyceraldehyde 3-phosphate <=> 1-Deoxy-D-xylulose 5-phosphate + CO2 (R05636, EC 2.2.1.7). Catalysed by 1-deoxy-D-xylulose-5-phosphate synthase: dxs (QU670_09120).
(2) 1-Deoxy-D-xylulose 5-phosphate <=> 2-C-Methyl-D-erythritol 4-phosphate. 2-C-Methyl-D-erythritol 4-phosphate + NADP+ <=> 1-Deoxy-D-xylulose 5-phosphate + NADPH + H+ (R05688, EC 1.1.1.267). Catalysed by 1-deoxy-D-xylulose-5-phosphate reductoisomerase: dxr (QU670_05265).
(3) 2-C-Methyl-D-erythritol 4-phosphate <=> 4-(Cytidine 5'-diphospho)-2-C-methyl-D-erythritol. 2-C-Methyl-D-erythritol 4-phosphate + CTP <=> 4-(Cytidine 5'-diphospho)-2-C-methyl-D-erythritol + Diphosphate (R05633, EC 2.7.7.60). Catalysed by 2-C-methyl-D-erythritol 4-phosphate cytidylyltransferase: QU670_13030.
(4) 4-(Cytidine 5'-diphospho)-2-C-methyl-D-erythritol <=> 2-Phospho-4-(cytidine 5'-diphospho)-2-C-methyl-D-erythritol. 4-(Cytidine 5'-diphospho)-2-C-methyl-D-erythritol + ATP <=> 2-Phospho-4-(cytidine 5'-diphospho)-2-C-methyl-D-erythritol + ADP (R05634, EC 2.7.1.148). Catalysed by 4-diphosphocytidyl-2-C-methyl-D-erythritol kinase: QU670_12440.
(5) 2-Phospho-4-(cytidine 5'-diphospho)-2-C-methyl-D-erythritol <=> 2-C-Methyl-D-erythritol 2,4-cyclodiphosphate. 2-Phospho-4-(cytidine 5'-diphospho)-2-C-methyl-D-erythritol <=> 2-C-Methyl-D-erythritol 2,4-cyclodiphosphate + CMP (R05637, EC 4.6.1.12). Catalysed by 2-C-methyl-D-erythritol 2,4-cyclodiphosphate synthase: ispF (QU670_01415).
(6) 2-C-Methyl-D-erythritol 2,4-cyclodiphosphate <=> 1-Hydroxy-2-methyl-2-butenyl 4-diphosphate. 2-C-Methyl-D-erythritol 2,4-cyclodiphosphate + 2 Reduced ferredoxin <=> 1-Hydroxy-2-methyl-2-butenyl 4-diphosphate + H2O + 2 Oxidized ferredoxin (R08689, EC 1.17.7.1). Catalysed by (E)-4-hydroxy-3-methylbut-2-enyl-diphosphate synthase: ispG (QU670_05300). Alternatively: 1-Hydroxy-2-methyl-2-butenyl 4-diphosphate + H2O + Oxidized flavodoxin <=> 2-C-Methyl-D-erythritol 2,4-cyclodiphosphate + Reduced flavodoxin (R10859, EC 1.17.7.3). Catalysed by (E)-4-hydroxy-3-methylbut-2-enyl-diphosphate synthase: ispG.
(7) 1-Hydroxy-2-methyl-2-butenyl 4-diphosphate <=> Isopentenyl diphosphate. 1-Hydroxy-2-methyl-2-butenyl 4-diphosphate + 2 Reduced ferredoxin + 2 H+ <=> Isopentenyl diphosphate + 2 Oxidized ferredoxin + H2O (R05884, EC 1.17.7.4). Catalysed by 4-hydroxy-3-methylbut-2-en-1-yl diphosphate reductase: QU670_12150.
(8) Isopentenyl diphosphate <=> Dimethylallyl diphosphate (R01123, EC 5.3.3.2). Catalysed by isopentenyl-diphosphate Delta-isomerase: fni (QU670_05335).

Deoxyribonucleotide biosynthesis, ADP/GDP/CDP/UDP => dATP/dGTP/dCTP/dUTP (module M00053, complete in this genome):
(1) ADP <=> dADP. dADP + Thioredoxin disulfide + H2O <=> Thioredoxin + ADP (R02017, EC 1.17.4.1). Catalysed by ribonucleoside-diphosphate reductase alpha chain: nrdE (QU670_14185); ribonucleoside-diphosphate reductase beta chain: nrdF (QU670_14150).
(2) dADP <=> dATP. ATP + dADP <=> ADP + dATP (R01137, EC 2.7.4.6). Catalysed by nucleoside-diphosphate kinase: ndk (QU670_05050).
(3) New starting compound: GDP <=> dGDP. dGDP + Thioredoxin disulfide + H2O <=> GDP + Thioredoxin (R02019, EC 1.17.4.1). Catalysed by ribonucleoside-diphosphate reductase alpha chain: nrdE; ribonucleoside-diphosphate reductase beta chain: nrdF.
(4) dGDP <=> dGTP. ATP + dGDP <=> ADP + dGTP (R01857, EC 2.7.4.6). Catalysed by nucleoside-diphosphate kinase: ndk.
(5) New starting compound: CDP <=> dCDP. dCDP + Thioredoxin disulfide + H2O <=> Thioredoxin + CDP (R02024, EC 1.17.4.1). Catalysed by ribonucleoside-diphosphate reductase alpha chain: nrdE; ribonucleoside-diphosphate reductase beta chain: nrdF.
